Genome-scale model of Yarrowia lipolytica W29 (yhong075-sketch/iyali26_gem): Lysine degradation
Organism: Yarrowia lipolytica
3 reactions and 3 genes.

- NAD + CoA + 2-oxoadipic acid + 2 H+_p+1 -> NADH + CO2 + glutaryl-CoA in the mitochondria. 2-oxoadipate dehydrogenase (EC 1.3.8.6), encoded by COBRAProtein984 [YALI1F31153g].
- H2O + crotonoyl-CoA <-> (S)-3-hydroxybutanoyl-CoA in the mitochondria. crotonyl-CoA hydratase (EC 4.2.1.17), encoded by YALI1_B14044g [YALI1B14044g].
- NAD + (S)-3-hydroxybutanoyl-CoA -> NADH + acetoacetyl-CoA in the mitochondria. (S)-3-Hydroxybutanoyl-CoA oxidoreductase (EC 1.1.1.35, 1.1.1.211, 1.1.1.178), encoded by YALI1_C12024g [YALI1C12024g].

Genes: COBRAProtein984, YALI1_B14044g, YALI1_C12024g